One subsystem of 46506.2062 (emmamglass/Bacterial_Pathogens_GENRE_Database), a genome-scale metabolic model of Bacteroides stercoris: 19 reactions and 31 genes.
The model file names no subsystems; reactions are grouped by the subsystem or pathway that their identifiers have in BiGG, VMH, KEGG or MetaCyc, so a group may be only a fragment of its pathway.
Identifiers like pdc:CDIF630_00615 are KEGG genes, often of other species, which seem to stand in for this genome's matching genes.

reaction | equation | compartment | EC | gene rule | PMID
2-Oxosuccinamate amidohydrolase | 2-Oxosuccinamate + H2O <=> NH3 + Oxaloacetate | cytosol | 3.5.1.-, 3.5.1.3 | pdc:CDIF630_00615 or bun:Bun01g_21430 | -
2-oxoglutarate-glutamate aminotransferase | 2-Oxoglutarate + L-Aspartate <=> L-Glutamate + Oxaloacetate | cytosol | 2.6.1.1 | bhl:Bache_2087 or bfr:BF0595 or tta:Theth_1270 | -
Glutamate-Ammonia Ligase | ATP + NH3 + L-Glutamate => ADP + Phosphate + L-Glutamine + H+ | cytosol | 6.3.1.2 | bun:Bun01g_36490 or bcel:BcellWH2_04349 or bis:DXK01_013135 | -
GLUN | H2O + L-Glutamine => NH3 + L-Glutamate | cytosol | 3.5.1.2, 3.5.1.38, 6.3.5.4 | bun:Bun01g_28840 or bhl:Bache_0155 or bsa:Bacsa_3558 or haxi:HAALTHF_04080n or bun:Bun01g_30480 | -
Glutamate Dehydrogenase 2 | H2O + NADP + L-Glutamate <=> NADPH + NH3 + 2-Oxoglutarate + H+ | cytosol | 1.4.1.3, 1.4.1.4 | bun:Bun01g_37100 or mbj:KQ51_01037 or bun:Bun01g_17370 or bhf:C3V43_05480 | -
2-Oxoglutaramate amidohydrolase | 2-Oxoglutaramate + H2O <=> NH3 + 2-Oxoglutarate | cytosol | 3.5.1.-, 3.5.1.111, 3.5.1.3 | pdc:CDIF630_00615 or bun:Bun01g_21430 | -
GOGAT | NADP + 2 L-Glutamate <=> NADPH + 2-Oxoglutarate + L-Glutamine + H+ | cytosol | 1.4.1.13 | bun:Bun01g_17370 | -
Glucosamine--Fructose-6-Phosphate Aminotransferase (Isomerizing) | L-Glutamine + D-fructose-6-phosphate <=> L-Glutamate + D-Glucosamine phosphate | cytosol | 2.6.1.16 | hbv:ABIV_0873 | -
GLUDC | L-Glutamate + H+ => GABA + CO2 | cytosol | 4.1.1.15 | bun:Bun01g_30470 | -
(S)-1-Pyrroline-5-Carboxylate:Nad+ Oxidoreductase | 1-Pyrroline-5-carboxylate + 2 H2O + NAD <=> NADH + L-Glutamate + H+ | cytosol | 1.5.1.12 | - | -
AS | H2O + ATP + L-Aspartate + L-Glutamine => PPi + AMP + L-Glutamate + 2 H+ + L-Asparagine | cytosol | 6.3.5.4 | ccro:CMC5_017220 | -
ASNN | L-Asparagine + H2O => NH3 + L-Aspartate | cytosol | 3.5.1.1, 3.5.1.38 | bhf:C3V43_07450 or boa:Bovatus_02827 or bcel:BcellWH2_05243 | -
L-Aspartate 4-Carboxy-Lyase (L-Alanine-Forming) | L-Aspartate + H+ => CO2 + L-Alanine | cytosol | 4.1.1.12 | bun:Bun01g_20960 | -
L-Alanine:NAD+ oxidoreductase (deaminating) | H2O + NAD + L-Alanine <=> NADH + NH3 + Pyruvate + H+ | cytosol | 1.4.1.1 | bun:Bun01g_30450 | -
L-Aspartate ammonia-lyase | L-Aspartate <=> NH3 + Fumarate | cytosol | 3.5.1.38, 4.3.1.1 | btho:Btheta7330_00323 | -
2-(Nomega-L-arginino)succinate arginine-lyase (fumarate-forming) | L-Argininosuccinate <=> L-Arginine + Fumarate | cytosol | 4.3.2.1 | bun:Bun01g_03080 | -
L-Aspartate:ammonia ligase (AMP-forming) | ATP + NH3 + L-Aspartate => PPi + AMP + 2 H+ + L-Asparagine | cytosol | 6.3.1.1, 6.3.5.4 | bis:DXK01_000075 | -
L-ASPARTATE-OXIDASE-RXN | H2O + O2 + L-Aspartate => NH3 + H2O2 + Oxaloacetate | cytosol | 1.4.3.16, 1.4.3.2 | bhl:Bache_0723 | -
ARGSS | ATP + L-Aspartate + Citrulline => PPi + AMP + 2 H+ + L-Argininosuccinate | cytosol | 6.3.4.5 | bbg:BGIGA_320 or bun:Bun01g_03000 | -

Subsystem: Alanine, aspartate and glutamate metabolism